One subsystem of AGORA2 Shigella flexneri CDC 796 83, a genome-scale metabolic model of Shigella flexneri CDC 796 83, version 2.01: 24 reactions and 19 genes.

1. 4-amino-4-deoxychorismate synthase, EC 2.6.1.85
   chorismate + L-glutamine -> 4-amino-4-deoxychorismate + L-glutamate  (cytosol)
   Genes: 945360.3.196_22.peg or 945360.3.3697_21.peg
   MetaNetX MNXR30623

2. 4-aminobenzoate synthase, EC 4.1.3.38
   4-amino-4-deoxychorismate -> 4-Aminobenzoate + H+ + Pyruvate  (cytosol)
   Genes: 945360.3.804.peg
   MetaNetX MNXR467

3. dihydropteroate synthase, EC 2.5.1.15
   2-Amino-4-hydroxy-6-hydroxymethyl-7,8-dihydropteridine + 4-Aminobenzoate -> Dihydropteroate + H2O  (cytosol)
   Genes: SGF_RS16195
   MetaNetX MNXR1587

4. dihydrofolate synthase, EC 6.3.2.12
   ATP + Dihydropteroate + L-glutamate -> ADP + 7,8-Dihydrofolate + H+ + phosphate  (cytosol)
   Genes: 945360.3.4027_11_19.peg
   MetaNetX MNXR32670

5. dihydrofolate reductase, EC 1.5.1.3
   7,8-Dihydrofolate + NADP+ <-> Folate + NADPH  (cytosol)
   Genes: SGF_RS08315 or SGF_RS00595
   MetaNetX MNXR2269

6. Dihydrofolate Reductase, EC 1.5.1.3
   7,8-Dihydrofolate + H+ + NADPH <-> NADP+ + 5,6,7,8-Tetrahydrofolate  (cytosol)
   Genes: 945360.3.4892_12.peg
   Rhea 15012; KEGG R00939; MetaNetX MNXR97401

7. TetrahydrofolateL-glutamate gamma-ligase (ADP-forming), EC 6.3.2.17
   ATP + L-glutamate + 5,6,7,8-Tetrahydrofolate -> ADP + H+ + phosphate + Tetrahydrofolyl-[Glu](2)  (cytosol)
   Genes: 945360.3.4027_11_19.peg
   MetaNetX MNXR82872

8. dihydropteroate synthase, EC 2.5.1.15
   2-Amino-4-hydroxy-6-hydroxymethyl-7,8-dihydropteridine diphosphate + 4-Aminobenzoate -> Dihydropteroate + Diphosphate  (cytosol)
   Genes: 945360.3.1118.peg
   MetaNetX MNXR69004

9. Folylpolyglutamate Synthetase (10Fthf), EC 6.3.2.17
   10-Formyltetrahydrofolate + ATP + 4 L-glutamate -> 10-formyltetrahydrofolate-[Glu](5) + ADP + 3 H2O + H+ + phosphate  (cytosol)
   Genes: SGF_RS04195 and SGF_RS04195
   MetaNetX MNXR81305

10. alkaline phosphatase (Dihydroneopterin), EC 3.1.3.1
   7,8-dihydroneopterin 3-triphosphate(4-) + 3 H2O -> Dihydroneopterin + 2 H+ + 3 phosphate  (cytosol)
   Genes: SGF_RS20100
   MetaNetX MNXR603

11. dihydroneopterin aldolase, EC 4.1.2.25
   Dihydroneopterin -> 2-Amino-4-hydroxy-6-hydroxymethyl-7,8-dihydropteridine + glycolaldehyde  (cytosol)
   Genes: 945360.3.684_7.peg
   MetaNetX MNXR1567

12. 2-amino-4-hydroxy-6-hydroxymethyldihydropteridine diphosphokinase, EC 2.7.6.3
   2-Amino-4-hydroxy-6-hydroxymethyl-7,8-dihydropteridine + ATP -> 2-Amino-4-hydroxy-6-hydroxymethyl-7,8-dihydropteridine diphosphate + AMP + H+  (cytosol)
   Genes: 945360.3.1184.peg
   MetaNetX MNXR55638

13. Meso-diaminopimelate D-dehydrogenase, EC 1.4.1.16
   meso-2,6-Diaminoheptanedioate + H2O + NADP+ <-> H+ + L-2-Amino-6-oxopimelate + NADPH + Ammonium  (cytosol)
   Genes: 945360.3.2228.peg
   MetaNetX MNXR93769

14. Dihydroneopterin triphosphate pyrophosphatase, EC 3.6.1.-
   7,8-dihydroneopterin 3-triphosphate(4-) + H2O -> Dihydroneopterin monophosphate + H+ + Diphosphate  (cytosol)
   MetaNetX MNXR1717

15. Dihydroneopterin monophosphate dephosphorylase, EC 3.6.1.-
   Dihydroneopterin monophosphate + H2O -> Dihydroneopterin + phosphate  (cytosol)
   MetaNetX MNXR1716

16. 5-Formethyltetrahydrofolate Cyclo-Ligase, EC 6.3.3.2
   5-formyltetrahydrofolate(2-) + ATP -> ADP + 5,10-Methenyltetrahydrofolate + phosphate  (cytosol)
   Genes: SGF_RS07350
   Rhea 10491; KEGG R02301; MetaNetX MNXR99668

17. Methenyltetrahydrofolate Cyclohydrolase, EC 3.5.4.9
   H2O + 5,10-Methenyltetrahydrofolate <-> 10-Formyltetrahydrofolate + H+  (cytosol)
   Genes: SGF_RS14005 and SGF_RS14005
   Rhea 23703; KEGG R01655; MetaNetX MNXR101748

18. formyltetrahydrofolate deformylase, EC 3.5.1.10
   10-Formyltetrahydrofolate + H2O -> Formate + H+ + 5,6,7,8-Tetrahydrofolate  (cytosol)
   Genes: SGF_RS11570
   MetaNetX MNXR2317

19. Methylenetetrahydrofolate Dehydrogenase (NADP), EC 1.5.1.5
   5,10-Methylenetetrahydrofolate + NADP+ <-> 5,10-Methenyltetrahydrofolate + NADPH  (cytosol)
   Genes: SGF_RS14005 and SGF_RS14005
   Rhea 22815; KEGG R01220; MetaNetX MNXR101749

20. methylenetetrahydrofolate reductase NADPH2, EC 1.5.1.20
   5-Methyltetrahydrofolate + NADP+ <-> 2 H+ + 5,10-Methylenetetrahydrofolate + NADPH  (cytosol)
   Genes: SGF_RS00160
   MetaNetX MNXR3645

21. GTP 7, 8-8, 9-Dihydrolase, EC 3.5.4.16
   GTP + H2O -> Formamidopyrimidine nucleoside triphosphate  (cytosol)
   Genes: SGF_RS06745
   MetaNetX MNXR2834

22. Formamidopyrimidine Nucleoside Triphosphate 7, 8-8, 9-Dihydrolase, EC 3.5.4.16
   Formamidopyrimidine nucleoside triphosphate + H2O -> 2,5-Diaminopyrimidine nucleoside triphosphate + Formate + H+  (cytosol)
   Genes: SGF_RS06745
   MetaNetX MNXR85297

23. GTP 7, 8-8, 9-Dihydrolase, EC 3.5.4.16
   2,5-Diaminopyrimidine nucleoside triphosphate -> 2,5-Diamino-6-(5-triphosphoryl-3,4-trihydroxy-2-oxopentyl)- amino-4-oxopyrimidine  (cytosol)
   Genes: SGF_RS06745
   MetaNetX MNXR74388

24. 2-Amino-4-Hydroxy-6- (Erythro-1, 2, 3-Trihydroxypropyl) Dihydropteridine Triphosphate 7, 8-8, 9-Dihydrolase, EC 3.5.4.16
   7,8-dihydroneopterin 3-triphosphate(4-) + H2O -> 2,5-Diamino-6-(5-triphosphoryl-3,4-trihydroxy-2-oxopentyl)- amino-4-oxopyrimidine  (cytosol)
   Genes: SGF_RS06745
   MetaNetX MNXR74304

Genes: 945360.3.804.peg, 945360.3.196_22.peg, 945360.3.3697_21.peg, SGF_RS20100, 945360.3.2228.peg, SGF_RS08315, SGF_RS00595, 945360.3.4892_12.peg, 945360.3.4027_11_19.peg, 945360.3.684_7.peg, SGF_RS16195, 945360.3.1118.peg, SGF_RS04195, SGF_RS07350, SGF_RS11570, 945360.3.1184.peg, SGF_RS00160, SGF_RS14005, SGF_RS06745

Subsystem: Folate metabolism